beta-Alanine metabolism in Neisseria flavescens SK114
Subsystem of AGORA 1.03 Neisseria flavescens SK114, a genome-scale metabolic model of Neisseria flavescens SK114. It holds 4 reactions and 3 genes.

1. Aminobutyraldehyde Dehydrogenase (ABUTD), EC 1.2.1.-, 1.2.1.19, 1.2.1.3
   4-Aminobutanal + Water + Nicotinamide adenine dinucleotide → 4-Aminobutanoate + 2 proton + Nicotinamide adenine dinucleotide - reduced  (cytosol)
   Genes: g.2606.peg.535 or g.2606.peg.1498

2. 4-Aminobutyraldehyde:nad[c]+ oxidoreductase (ABUTR)
   4-Aminobutanal + Water + Nicotinamide adenine dinucleotide phosphate ⇌ 4-Aminobutanoate + 2 proton + Nicotinamide adenine dinucleotide phosphate - reduced  (cytosol)
   Genes: g.2606.peg.535

3. Aspartate 1-Decarboxylase (ASP1DC), EC 4.1.1.11, 4.1.1.15
   L-aspartate(1-) + proton → beta-alanine + carbon dioxide  (cytosol)
   Genes: 596320.3.peg.218

4. Beta-Aminopropion Aldehyde:NAD+ Oxidoreductase (BAMPPALDOX)
   beta-Aminopropion aldehyde + Water + Nicotinamide adenine dinucleotide → beta-alanine + 2 proton + Nicotinamide adenine dinucleotide - reduced  (cytosol)
   Genes: g.2606.peg.535